One subsystem of 1124_or_mb1_mdr_rdr_dp_mb2_lib_bz_fix (JorgeAEP/JorgeEspejel_MasterThesis), a genome-scale metabolic model of an organism or community that the file does not name: 3 reactions and 2 genes.
The model file names no subsystems; reactions are grouped by the subsystem or pathway that their identifiers have in BiGG, VMH, KEGG or MetaCyc, so a group may be only a fragment of its pathway.

1. DACL
   4-aminobenzoate-glutamate + H2O ⇌ 4-Aminobenzoate + D-Glutamate  (cytosol)

2. Dihydropteroate synthase
   2 Amino 4 hydroxy 6 hydroxymethyl 7 8 dihydropteridine + 4-Aminobenzoate → Dihydropteroate + H2O  (cytosol)
   Genes: NDLJNA_00356

3. Dihydroneopterin aldolase
   Dihydroneopterin → 2 Amino 4 hydroxy 6 hydroxymethyl 7 8 dihydropteridine + Glycolaldehyde  (cytosol)
   Genes: NDLJNA_02263

Subsystem: Folate biosynthesis